One subsystem of reference_database_900 (csiro/PLUM), a genome-scale metabolic model of Pseudomonas aeruginosa PAO1: 5 reactions and 17 genes.
The model file names no subsystems; reactions are grouped by the subsystem or pathway that their identifiers have in BiGG, VMH, KEGG or MetaCyc, so a group may be only a fragment of its pathway.

- L-Arginine [extracellular space] + ATP [cytosol] + H2O [cytosol] -> L-Arginine [cytosol] + ADP [cytosol] + H+ [cytosol] + Phosphate [cytosol]. L-arginine transport via ABC system (EC 3.6.3.21), encoded by (aotJ [PA0888] and aotM [PA0890] and aotP [PA0892] and aotQ [PA0889]) or (PA1256 and PA1257 and PA1258 and PA1260) or (PA5152 and PA5153 and PA5154 and PA5155).
- L-Asparagine [extracellular space] + ATP [cytosol] + H2O [cytosol] -> L-Asparagine [cytosol] + ADP [cytosol] + H+ [cytosol] + Phosphate [cytosol]. L-asparagine transport via ABC system, encoded by PA3858.
- L-Lysine [extracellular space] + ATP [cytosol] + H2O [cytosol] -> L-Lysine [cytosol] + ADP [cytosol] + H+ [cytosol] + Phosphate [cytosol]. L-lysine transport via ABC system (EC 3.6.3.21), encoded by (PA1256 and PA1257 and PA1258 and PA1260) or ((PA1256 or PA5074) and PA1260 and PA1257 and PA1258).
- Nitrate [extracellular space] + ATP [cytosol] + H2O [cytosol] -> Nitrate [cytosol] + ADP [cytosol] + H+ [cytosol] + Phosphate [cytosol]. nitrate transport via ABC system, encoded by PA2328 and PA2327 and PA2329.
- L-Serine [extracellular space] + ATP [cytosol] + H2O [cytosol] -> ADP [cytosol] + H+ [cytosol] + Phosphate [cytosol] + L-Serine [cytosol]. L-Serine transport via ABC system, no gene assigned.

Genes: aotJ, aotM, aotP, aotQ, PA1256, PA1257, PA1258, PA1260, PA5152, PA5153, PA5154, PA5155, PA3858, PA5074, PA2328, PA2327, PA2329

Subsystem: ATP-driven transport